unknown_taxon_SEED_model (freiburgermsu/CommScores): Folate biosynthesis
Organism: an organism or community that the file does not name
18 reactions and 26 genes.
The model file names no subsystems; reactions are grouped by the subsystem or pathway that their identifiers have in BiGG, VMH, KEGG or MetaCyc, so a group may be only a fragment of its pathway.

1. chorismate:L-glutamine aminotransferase, EC 2.6.1.85
   L-Glutamine + Chorismate <=> L-Glutamate + ADC  (cytosol)
   Genes: (PAg2_S8_assembly.RAST.CDS.2758 or PAg2_S8_assembly.RAST.CDS.2758_mRNA) and (PAg2_S8_assembly.RAST.CDS.1074 or PAg2_S8_assembly.RAST.CDS.1074_mRNA)

2. 7,8-dihydropteroate:L-glutamate ligase (ADP-forming), EC 6.3.2.12, 6.3.2.17
   ATP + L-Glutamate + Dihydropteroate => ADP + Phosphate + H+ + Dihydrofolate  (cytosol)
   Genes: PAg2_S8_assembly.RAST.CDS.3137 and PAg2_S8_assembly.RAST.CDS.3137

3. Tetrahydrofolate:L-glutamate gamma-ligase (ADP-forming), EC 6.3.2.17
   ATP + L-Glutamate + Tetrahydrofolate => ADP + Phosphate + H+ + THF-L-glutamate  (cytosol)
   Genes: PAg2_S8_assembly.RAST.CDS.3137

4. 4-amino-4-deoxychorismate pyruvate-lyase, EC 4.1.3.38
   ADC => Pyruvate + H+ + ABEE  (cytosol)
   Genes: PAg2_S8_assembly.RAST.CDS.362 or PAg2_S8_assembly.RAST.CDS.362_mRNA

5. 2 amino 4 hydroxy 6 hydroxymethyl 7 8 dihydropteridine diphosphate 4 aminobenzoate 2 amino 4 hydroxydihydropteridine 6 methenyltransferase, EC 2.5.1.15
   ABEE + 2-Amino-4-hydroxy-6-hydroxymethyl-7-8-dihydropteridinediphosphate => PPi + H+ + Dihydropteroate  (cytosol)
   Genes: (PAg2_S8_assembly.RAST.CDS.2127 or PAg2_S8_assembly.RAST.CDS.2127_mRNA) or (PAg2_S8_assembly.RAST.CDS.3833 or PAg2_S8_assembly.RAST.CDS.3833_mRNA)

6. 2 amino 4 hydroxy 6 hydroxymethyl 7 8 dihydropteridine 4 aminobenzoate 2 amino 4 hydroxydihydropteridine 6 methenyltransferase, EC 2.5.1.15
   ABEE + 6-hydroxymethyl dihydropterin <=> H2O + Dihydropteroate  (cytosol)
   Genes: (PAg2_S8_assembly.RAST.CDS.2127 or PAg2_S8_assembly.RAST.CDS.2127_mRNA) or (PAg2_S8_assembly.RAST.CDS.3833 or PAg2_S8_assembly.RAST.CDS.3833_mRNA)

7. GTP 8 9 hydrolase, EC 3.5.4.16
   H2O + GTP => Formamidopyrimidine nucleoside triphosphate  (cytosol)
   Genes: PAg2_S8_assembly.RAST.CDS.1461

8. formamidopyrimidine nucleoside triphosphate amidohydrolase, EC 3.5.4.16
   H2O + Formamidopyrimidine nucleoside triphosphate <=> Formate + H+ + 2,5-Diaminopyrimidine nucleoside triphosphate  (cytosol)
   Genes: PAg2_S8_assembly.RAST.CDS.1461

9. 2 5 Diaminopyrimidine nucleoside triphosphate mutase, EC 3.5.4.16
   2,5-Diaminopyrimidine nucleoside triphosphate <=> 2,5-Diamino-6-(5'-triphosphoryl-3',4'-trihydroxy-2'-oxopentyl)- amino-4-oxopyrimidine  (cytosol)
   Genes: PAg2_S8_assembly.RAST.CDS.1461

10. 2 Amino 4 hydroxy 6 erythro 1 2 3 trihydroxypropyl dihydropteridine triphosphate hydrolase, EC 3.5.4.16
   2,5-Diamino-6-(5'-triphosphoryl-3',4'-trihydroxy-2'-oxopentyl)- amino-4-oxopyrimidine => H2O + 7,8-Dihydroneopterin 3'-triphosphate  (cytosol)
   Genes: PAg2_S8_assembly.RAST.CDS.1461 or PAg2_S8_assembly.RAST.CDS.5

11. Dihydroneopterin triphosphate pyrophosphatase, EC 3.6.1.-, 3.6.1.67
   H2O + 7,8-Dihydroneopterin 3'-triphosphate => PPi + 2 H+ + Dihydroneopterin phosphate  (cytosol)
   Genes: PAg2_S8_assembly.RAST.CDS.1136 or PAg2_S8_assembly.RAST.CDS.1136_mRNA

12. Dihydroneopterin monophosphate dephosphorylase, EC 3.6.1.-
   H2O + Dihydroneopterin phosphate => Phosphate + Dihydroneopterin  (cytosol)
   Genes: PAg2_S8_assembly.RAST.CDS.236

13. 2 amino 4 hydroxy 6 D erythro 1 2 3 trihydroxypropyl 7 8 dihydropteridine glycolaldehyde lyase, EC 4.1.2.25
   Dihydroneopterin <=> Glycolaldehyde + 6-hydroxymethyl dihydropterin  (cytosol)
   Genes: PAg2_S8_assembly.RAST.CDS.2456 or PAg2_S8_assembly.RAST.CDS.2456_mRNA

14. ATP 2 amino 4 hydroxy 6 hydroxymethyl 7 8 dihydropteridine 6 pyrophosphotransferase, EC 2.7.6.3
   ATP + 6-hydroxymethyl dihydropterin => AMP + H+ + 2-Amino-4-hydroxy-6-hydroxymethyl-7-8-dihydropteridinediphosphate  (cytosol)
   Genes: PAg2_S8_assembly.RAST.CDS.3833 or PAg2_S8_assembly.RAST.CDS.3833_mRNA

15. 7 8 dihydroneopterin 3 triphosphate acetaldehyde lyase 6 carboxy 5 6 7 8 tetrahydropterin and triphosphate forming, EC 4.1.2.50
   H2O + 7,8-Dihydroneopterin 3'-triphosphate <=> H+ + Acetaldehyde + Triphosphate + 2-amino-4-oxo-3,4,5,6,7,8-hexahydropteridine-6-carboxylate  (cytosol)
   Genes: PAg2_S8_assembly.RAST.CDS.4249 or PAg2_S8_assembly.RAST.CDS.4249_mRNA

16. 6-carboxy-5,6,7,8-tetrahydropterin ammonia-lyase, EC 4.3.99.3
   H+ + 2-amino-4-oxo-3,4,5,6,7,8-hexahydropteridine-6-carboxylate => NH3 + 2-amino-4-oxo-4,7-dihydro-3H-pyrrolo[2,3-d]pyrimidine-5-carboxylate  (cytosol)
   Genes: PAg2_S8_assembly.RAST.CDS.4248 or PAg2_S8_assembly.RAST.CDS.4248_mRNA

17. 7-carboxy-7-carbaguanine:ammonia ligase (ADP-forming), EC 6.3.4.20
   ATP + NH3 + 2-amino-4-oxo-4,7-dihydro-3H-pyrrolo[2,3-d]pyrimidine-5-carboxylate => H2O + ADP + Phosphate + H+ + 7-Cyano-7-deazaguanine  (cytosol)
   Genes: PAg2_S8_assembly.RAST.CDS.3295 or PAg2_S8_assembly.RAST.CDS.3295_mRNA

18. 7 aminomethyl 7 carbaguanine NADP plus oxidoreductase, EC 1.7.1.13
   2 NADP + Base Q <=> 2 NADPH + 3 H+ + 7-Cyano-7-deazaguanine  (cytosol)
   Genes: PAg2_S8_assembly.RAST.CDS.4229 or PAg2_S8_assembly.RAST.CDS.4229_mRNA